Selenocompound metabolism - Novosphingobium sp. BL-52-GroH
KEGG pathway novb00450
Organism: Novosphingobium sp. BL-52-GroH (Prokaryotes > Bacteria > Alphaproteobacteria > Novosphingobium)
Derived from the reference map by orthology, which does not show that the pathway is active here.
Only part of this genome's gene assignments is listed here.
Class: Metabolism > Metabolism of other amino acids

Reactions:
- Selenate => Adenylyl selenate. ATP + Selenate <=> Diphosphate + Adenylyl selenate (R04929, EC 2.7.7.4). Catalysed by bifunctional enzyme CysN/CysC: cysN (ACFFDA_13105); sulfate adenylyltransferase subunit 2: cysD (ACFFDA_13100).
- L-Selenocystathionine => Selenohomocysteine. L-Selenocystathionine + H2O <=> Selenohomocysteine + Ammonia + Pyruvate (R04941, EC 4.4.1.13). Catalysed by cysteine-S-conjugate beta-lyase: metC (ACFFDA_18160).
- Selenohomocysteine => L-Selenomethionine. Selenohomocysteine + 5-Methyltetrahydropteroyltri-L-glutamate <=> L-Selenomethionine + Tetrahydropteroyltri-L-glutamate (R09365, EC 2.1.1.13). Catalysed by 5-methyltetrahydrofolate--homocysteine methyltransferase: metH (ACFFDA_24115).
